Arginine and proline metabolism in an organism or community that the file does not name
Subsystem of 4F10 (sirno/niche_expansion_data), a genome-scale metabolic model of an organism or community that the file does not name. It holds 45 reactions and 35 genes.
The model file names no subsystems; reactions are grouped by the subsystem or pathway that their identifiers have in BiGG, VMH, KEGG or MetaCyc, so a group may be only a fragment of its pathway.

reaction | equation | compartment | EC | gene rule | PMID
ACODA: Acetylornithine deacetylase | N2-Acetyl-L-ornithine + H2O => Acetate + Ornithine | cytosol | 3.5.1.16 | SEED_fig_6666666_336700_peg_3133 | -
OCBT: Ornithine carbamoyltransferase | Carbamoyl phosphate + Ornithine <=> L-Citrulline + H+ + Phosphate | cytosol | 2.1.3.3 | SEED_fig_6666666_336700_peg_2367 | -
ARGSS: Argininosuccinate synthase | L-Aspartate + ATP + L-Citrulline => AMP + N(omega)-(L-Arginino)succinate + H+ + Diphosphate | cytosol | 6.3.4.5 | SEED_fig_6666666_336700_peg_3821 | -
ARGSL: Argininosuccinate lyase | N(omega)-(L-Arginino)succinate <=> L-Arginine + Fumarate | cytosol | 4.3.2.1 | SEED_fig_6666666_336700_peg_684 | -
ARUH: L Arginine pyruvate transaminase | L-Arginine + Pyruvate <=> L-Alanine + 2-Oxoarginine | cytosol | 2.6.1.84 | SEED_fig_6666666_336700_peg_1229 | -
OARGDC: Oxoarginine decarboxylase | H+ + 2-Oxoarginine => CO2 + 4-Guanidinobutanal | cytosol | 4.1.1.75 | SEED_fig_6666666_336700_peg_3363 | -
GDBTALDH: 4 Guanidinobutanoate | H2O + NAD+ + 4-Guanidinobutanal => 2 H+ + NADH + 4 Guanidinobutanoate | cytosol | 1.2.1.54 | SEED_fig_6666666_336700_peg_3991 | -
GUDBUTNAH: 4-Guanidinobutanoate amidinohydrolase | H2O + 4 Guanidinobutanoate => 4-Aminobutanoate + Urea | cytosol | 3.5.3.7 | SEED_fig_6666666_336700_peg_1825 | -
ABTA: 4-aminobutyrate transaminase | 4-Aminobutanoate + 2-Oxoglutarate => L-Glutamate + Succinic semialdehyde | cytosol | 2.6.1.19 | SEED_fig_6666666_336700_peg_1827 or SEED_fig_6666666_336700_peg_2366 or SEED_fig_6666666_336700_peg_3545 | -
ACGS: N-acetylglutamate synthase | Acetyl-CoA + L-Glutamate => N-Acetyl-L-glutamate + CoA + H+ | cytosol | 2.3.1.1 | - | -
ACGK: Acetylglutamate kinase | N-Acetyl-L-glutamate + ATP => N-Acetyl-L-glutamyl 5-phosphate + ADP | cytosol | 2.7.2.8 | SEED_fig_6666666_336700_peg_575 | -
AGPR: N-acetyl-g-glutamyl-phosphate reductase | N-Acetyl-L-glutamate 5-semialdehyde + NADP+ + Phosphate <=> N-Acetyl-L-glutamyl 5-phosphate + H+ + NADPH | cytosol | 1.2.1.38 | - | -
ACOTA: Acetylornithine transaminase | N2-Acetyl-L-ornithine + 2-Oxoglutarate <=> N-Acetyl-L-glutamate 5-semialdehyde + L-Glutamate | cytosol | 2.6.1.11 | SEED_fig_6666666_336700_peg_2366 | -
NACODA: N-acetylornithine deacetylase | N-Acetyl-L-glutamate 5-semialdehyde + H2O => Acetate + L-Glutamate 5-semialdehyde | cytosol | - | SEED_fig_6666666_336700_peg_3133 | -
G5SADs: L-glutamate 5-semialdehyde dehydratase (spontaneous) | L-Glutamate 5-semialdehyde => 1-Pyrroline-5-carboxylate + H+ + H2O | cytosol | - | none (spontaneous) | -
P5CD: 1-pyrroline-5-carboxylate dehydrogenase | 1-Pyrroline-5-carboxylate + 2 H2O + NAD+ => L-Glutamate + H+ + NADH | cytosol | 1.5.1.12 | SEED_fig_6666666_336700_peg_1611 | -
GLU5K: Glutamate 5-kinase | ATP + L-Glutamate => ADP + L-Glutamate 5-phosphate | cytosol | 2.7.2.11 | SEED_fig_6666666_336700_peg_1117 | -
G5SD: Glutamate-5-semialdehyde dehydrogenase | L-Glutamate 5-phosphate + H+ + NADPH => L-Glutamate 5-semialdehyde + NADP+ + Phosphate | cytosol | 1.2.1.41 | SEED_fig_6666666_336700_peg_1118 | -
G5SD2: Glutamate 5 semialdehyde dehydrogenase | L-Glutamate 5-phosphate + H+ + NADH => L-Glutamate 5-semialdehyde + NAD+ + Phosphate | cytosol | 1.2.1.41 | SEED_fig_6666666_336700_peg_1118 | -
UNK3: 2-keto-4-methylthiobutyrate transamination | L-Glutamate + 2-keto-4-methylthiobutyrate => 2-Oxoglutarate + L-Methionine | cytosol | 2.6.1.5, 2.6.1.57 | SEED_fig_6666666_336700_peg_3462 or SEED_fig_6666666_336700_peg_367 | -
ORNTA: Ornithine transaminase | 2-Oxoglutarate + Ornithine => L-Glutamate + L-Glutamate 5-semialdehyde | cytosol | 2.6.1.13 | SEED_fig_6666666_336700_peg_2366 | -
PTRCTA: Putrescine Transaminase | 2-Oxoglutarate + Putrescine => 4-Aminobutanal + L-Glutamate | cytosol | 2.6.1.82 | - | -
ABUTD: Aminobutyraldehyde dehydrogenase | 4-Aminobutanal + H2O + NAD+ => 4-Aminobutanoate + 2 H+ + NADH | cytosol | 1.2.1.3 | SEED_fig_6666666_336700_peg_282 | -
SOTA: Succinylornithine transaminase | 2-Oxoglutarate + N2-Succinyl-L-ornithine => L-Glutamate + N2-Succinyl-L-glutamate 5-semialdehyde | cytosol | 2.6.1.81 | SEED_fig_6666666_336700_peg_2366 | -
SGSAD: Succinylglutamic semialdehyde dehydrogenase | H2O + NAD+ + N2-Succinyl-L-glutamate 5-semialdehyde => 2 H+ + NADH + N2-Succinyl-L-glutamate | cytosol | 1.2.1.71 | - | -
SGDS: Succinylglutamate desuccinylase | H2O + N2-Succinyl-L-glutamate => L-Glutamate + Succinate | cytosol | 3.5.1.96 | - | -
P5CR: Pyrroline-5-carboxylate reductase | 1-Pyrroline-5-carboxylate + 2 H+ + NADPH => NADP+ + L-Proline | cytosol | 1.5.1.2 | SEED_fig_6666666_336700_peg_3284 or SEED_fig_6666666_336700_peg_50 | -
PROD2: Proline dehydrogenase | FAD + L-Proline => 1-Pyrroline-5-carboxylate + FADH2 + H+ | cytosol | 1.5.99.8 | SEED_fig_6666666_336700_peg_1611 | -
P5CRx: Pyrroline-5-carboxylate reductase(nadh) | 1-Pyrroline-5-carboxylate + 2 H+ + NADH => NAD+ + L-Proline | cytosol | 1.5.99.8 | SEED_fig_6666666_336700_peg_50 | -
SSALx: Succinate-semialdehyde dehydrogenase (NAD) | H2O + NAD+ + Succinic semialdehyde => 2 H+ + NADH + Succinate | cytosol | 1.2.1.24 | SEED_fig_6666666_336700_peg_1772 or SEED_fig_6666666_336700_peg_1826 | -
SSALy: Succinate-semialdehyde dehydrogenase (NADP) | H2O + NADP+ + Succinic semialdehyde => 2 H+ + NADPH + Succinate | cytosol | 1.2.1.79 | SEED_fig_6666666_336700_peg_1621 or SEED_fig_6666666_336700_peg_1826 or SEED_fig_6666666_336700_peg_3705 | -
AST: Arginine succinyltransferase | L-Arginine + Succinyl-CoA => CoA + H+ + N2-Succinyl-L-arginine | cytosol | 2.3.1.109 | - | -
SADH: Succinylarginine dihydrolase | 2 H+ + 2 H2O + N2-Succinyl-L-arginine => CO2 + 2 Ammonium + N2-Succinyl-L-ornithine | cytosol | 3.5.3.23 | SEED_fig_6666666_336700_peg_2366 | -
ORNCD: Ornithine cyclodeaminase | Ornithine => Ammonium + L-Proline | cytosol | 4.3.1.12 | SEED_fig_6666666_336700_peg_1217 or SEED_fig_6666666_336700_peg_406 | -
ORNDC: Ornithine Decarboxylase | H+ + Ornithine => CO2 + Putrescine | cytosol | 4.1.1.17 | SEED_fig_6666666_336700_peg_3314 | -
SPMS: Spermidine synthase | S-Adenosylmethioninamine + Putrescine => 5-Methylthioadenosine + H+ + Spermidine | cytosol | 2.5.1.16 | - | -
MTAP: 5  methylthioadenosine phosphorylase | 5-Methylthioadenosine + Phosphate => Adenine + 5-Methylthio-5-deoxy-D-ribose 1-phosphate | cytosol | 2.4.2.28 | SEED_fig_6666666_336700_peg_2905 | -
MTRI: 5-methylthioribose-1-phosphate isomerase | 5-Methylthio-5-deoxy-D-ribose 1-phosphate <=> 5-Methylthio-5-deoxy-D-ribulose 1-phosphate | cytosol | 5.3.1.23 | - | -
MDRPD: 5-Methylthio-5-deoxy-D-ribulose 1-phosphate dehydratase | 5-Methylthio-5-deoxy-D-ribulose 1-phosphate => H2O + 2,3-diketo-5-methylthio-1-phosphopentane | cytosol | 4.2.1.109 | - | -
DKMPPD2: 2 3 diketo 5 methylthio 1 phosphopentane degradation reaction | 3 H2O + 2,3-diketo-5-methylthio-1-phosphopentane => Formate + 6 H+ + Phosphate + 2-keto-4-methylthiobutyrate | cytosol | - | - | -
ADMDC: Adenosylmethionine decarboxylase | S-Adenosyl-L-methionine + H+ => S-Adenosylmethioninamine + CO2 | cytosol | 4.1.1.50 | - | -
AGMT: Agmatinase | Agmatine + H2O => Putrescine + Urea | cytosol | 3.5.3.11 | SEED_fig_6666666_336700_peg_1190 or SEED_fig_6666666_336700_peg_1603 | -
AMPTASEPG: Aminopeptidase (pro-gly) | H2O + L-Prolinylglycine => Glycine + L-Proline | cytosol | - | SEED_fig_6666666_336700_peg_1177 or SEED_fig_6666666_336700_peg_2834 or SEED_fig_6666666_336700_peg_421 | -
CBPS: Carbamoyl-phosphate synthase (glutamine-hydrolysing) | 2 ATP + L-Glutamine + H2O + Bicarbonate => 2 ADP + Carbamoyl phosphate + L-Glutamate + 2 H+ + Phosphate | cytosol | 6.3.5.5 | SEED_fig_6666666_336700_peg_1675 or SEED_fig_6666666_336700_peg_3339 or (SEED_fig_6666666_336700_peg_1675 and SEED_fig_6666666_336700_peg_3339) | -
MTRK: 5-methylthioribose kinase | 5-Methylthio-D-ribose + ATP => ADP + H+ + 5-Methylthio-5-deoxy-D-ribose 1-phosphate | cytosol | 2.7.1.100 | - | -